EMBL GEMs Terrisporobacter glycolicus ATCC 14880 DSM 1288: Transport, Outer Membrane Porin
Organism: Terrisporobacter glycolicus ATCC 14880 DSM 1288
55 reactions and 1 gene.
The model file names no subsystems; reactions are grouped by the subsystem or pathway that their identifiers have in BiGG, VMH, KEGG or MetaCyc, so a group may be only a fragment of its pathway.

- 3 Hydroxyphenylacetic acid [extracellular space] <-> 3 Hydroxyphenylacetic acid [periplasm]. 3 hydroxyphenylacetic acid transport via diffusion extracellular to periplasm, no gene assigned.
- L-alanine-D-glutamate-meso-2,6-diaminoheptanedioate [extracellular space] <-> L-alanine-D-glutamate-meso-2,6-diaminoheptanedioate [periplasm]. LalaDgluMdap (tripeptide) transport via diffusion (extracellular to periplasm), no gene assigned.
- L-alanine-D-glutamate-meso-2,6-diaminoheptanedioate-D-alanine [extracellular space] <-> L-alanine-D-glutamate-meso-2,6-diaminoheptanedioate-D-alanine [periplasm]. LalaDgluMdapDala (pentapeptide) transport via diffusion (extracellular to periplasm), no gene assigned.
- Acetate [extracellular space] <-> Acetate [periplasm]. Acetate transport via diffusion (extracellular to periplasm), encoded by WP_018589228.1.
- Adenine [extracellular space] <-> Adenine [periplasm]. Adenine transport via diffusion (extracellular to periplasm), no gene assigned.
- L-Alanine [extracellular space] <-> L-Alanine [periplasm]. L-alanine transport via diffusion (extracellular to periplasm), no gene assigned.
- N-Acetyl-D-glucosamine(anhydrous)N-Acetylmuramic acid [extracellular space] <-> N-Acetyl-D-glucosamine(anhydrous)N-Acetylmuramic acid [periplasm]. GlcNAc-anhMurNAc transport via diffusion (extracellular to periplasm), no gene assigned.
- Arsenite [extracellular space] <-> Arsenite [periplasm]. Arsenite transport via diffusion (extracellular to periplasm), no gene assigned.
- L-Aspartate [extracellular space] <-> L-Aspartate [periplasm]. L-aspartate transport via diffusion (extracellular to periplasm), no gene assigned.
- Butyrate (n-C4:0) [extracellular space] <-> Butyrate (n-C4:0) [periplasm]. Butyrate transport via diffusion (extracellular to periplasm), encoded by WP_018589228.1.
- Calcium [extracellular space] <-> Calcium [periplasm]. Calcium (Ca+2) transport via diffusion (extracellular to periplasm) (EC 3.6.3.8), encoded by WP_018589228.1.
- Cadmium [extracellular space] <-> Cadmium [periplasm]. Cadmium (Cd+2) transport via diffusion (extracellular to periplasm), encoded by WP_018589228.1.
- Choline [extracellular space] <-> Choline [periplasm]. Choline transport via diffusion (extracellular to periplasm), no gene assigned.
- Chloride [extracellular space] <-> Chloride [periplasm]. Chloride (Cl-1) transport via diffusion (extracellular to periplasm), encoded by WP_018589228.1.
- CO2 [extracellular space] <-> CO2 [periplasm]. CO2 transport via diffusion (extracellular to periplasm), encoded by WP_018589228.1.
- Co2+ [extracellular space] <-> Co2+ [periplasm]. Cobalt (Co+2) transport via diffusion (extracellular to periplasm), encoded by WP_018589228.1.
- Cytosine [extracellular space] <-> Cytosine [periplasm]. Cytosine transport via diffusion (extracellular to periplasm), no gene assigned.
- Cu2+ [extracellular space] <-> Cu2+ [periplasm]. Copper (Cu+2) transport via diffusion (extracellular to periplasm), encoded by WP_018589228.1.
- Cu+ [extracellular space] <-> Cu+ [periplasm]. Copper (Cu+1) transport via diffusion (extracellular to periplasm), encoded by WP_018589228.1.
- L-Cysteine [extracellular space] <-> L-Cysteine [periplasm]. L-cysteine transport via diffusion (extracellular to periplasm), no gene assigned.
- D-Alanine [extracellular space] <-> D-Alanine [periplasm]. D-Alanine transport via diffusion (extracellular to periplasm), no gene assigned.
- Ethanol [extracellular space] <-> Ethanol [periplasm]. Ethanol transport via diffusion (extracellular to periplasm), encoded by WP_018589228.1.
- Formaldehyde [extracellular space] <-> Formaldehyde [periplasm]. Formaldehyde transport via diffusion (extracellular to periplasm), no gene assigned.
- Fe2+ [extracellular space] <-> Fe2+ [periplasm]. Iron (II) transport via diffusion (extracellular to periplasm), encoded by WP_018589228.1.
- Fe3+ [extracellular space] <-> Fe3+ [periplasm]. Iron (III) transport via diffusion (extracellular to periplasm), encoded by WP_018589228.1.
- Formate [extracellular space] <-> Formate [periplasm]. Formate transport via diffusion (extracellular to periplasm), encoded by WP_018589228.1.
- D-Glucose [extracellular space] <-> D-Glucose [periplasm]. Glucose transport via diffusion (extracellular to periplasm), no gene assigned.
- D-Glucuronate [extracellular space] <-> D-Glucuronate [periplasm]. D-glucuronat transport via diffusion (extracellular to periplasm), encoded by WP_018589228.1.
- Glycerol [extracellular space] <-> Glycerol [periplasm]. Glycerol transport via diffusion (extracellular to periplasm), encoded by WP_018589228.1.
- Glycine [extracellular space] <-> Glycine [periplasm]. Glycine transport via diffusion (extracellular to periplasm), no gene assigned.
- H2O [extracellular space] <-> H2O [periplasm]. H2O transport via diffusion (extracellular to periplasm), encoded by WP_018589228.1 (can also be spontaneous).
- H2 [extracellular space] <-> H2 [periplasm]. Hydrogen transport via diffusion (extracellular to periplasm), encoded by WP_018589228.1.
- H+ [extracellular space] <-> H+ [periplasm]. Proton transport via diffusion (extracellular to periplasm), encoded by WP_018589228.1.
- Hypoxanthine [extracellular space] <-> Hypoxanthine [periplasm]. Hypoxanthine transport via diffusion (extracellular to periplasm), encoded by WP_018589228.1.
- L-Isoleucine [extracellular space] <-> L-Isoleucine [periplasm]. L-isoleucine transport via diffusion (extracellular to periplasm), encoded by WP_018589228.1.
- L-alanine-L-glutamate [extracellular space] <-> L-alanine-L-glutamate [periplasm]. L-alanyl-L-glutamate transport via diffusion (extracellular to periplasm), no gene assigned.
- L-Leucine [extracellular space] <-> L-Leucine [periplasm]. L-leucine transport via diffusion (extracellular to periplasm), encoded by WP_018589228.1.
- Methanol [extracellular space] <-> Methanol [periplasm]. Methanol transport via diffusion (extracellular to periplasm), encoded by WP_018589228.1.
- Magnesium [extracellular space] <-> Magnesium [periplasm]. Magnesium (Mg+2) transport via diffusion (extracellular to periplasm), encoded by WP_018589228.1.
- Mn2+ [extracellular space] <-> Mn2+ [periplasm]. Manganese (Mn+2) transport via diffusion (extracellular to periplasm), encoded by WP_018589228.1.
- Sodium [extracellular space] <-> Sodium [periplasm]. Sodium transport via diffusion (extracellular to periplasm), encoded by WP_018589228.1.
- Ammonium [extracellular space] <-> Ammonium [periplasm]. Ammonia transport via diffusion (extracellular to periplasm), encoded by WP_018589228.1 (can also be spontaneous).
- Nickel [extracellular space] <-> Nickel [periplasm]. Nickel transport via diffusion (extracellular to periplasm), encoded by WP_018589228.1.
- Nitrite [extracellular space] <-> Nitrite [periplasm]. Nitrite transport via diffusion (extracellular to periplasm), encoded by WP_018589228.1.
- Nitrate [extracellular space] <-> Nitrate [periplasm]. Nitrate transport via diffusion (extracellular to periplasm), encoded by WP_018589228.1.
- Phosphate [extracellular space] <-> Phosphate [periplasm]. Phosphate transport via diffusion (extracellular to periplasm), encoded by WP_018589228.1.
- Propionate (n-C3:0) [extracellular space] <-> Propionate (n-C3:0) [periplasm]. Propionate transport via diffusion, encoded by WP_018589228.1.
- L-Proline [extracellular space] <-> L-Proline [periplasm]. L-proline transport via diffusion (extracellular to periplasm), no gene assigned.
- Pyruvate [extracellular space] <-> Pyruvate [periplasm]. Pyruvate transport via diffusion (extracellular to periplasm), encoded by WP_018589228.1.
- D-Ribose [extracellular space] <-> D-Ribose [periplasm]. Ribose transport via diffusion (extracellular to periplasm), no gene assigned.
- L-Serine [extracellular space] <-> L-Serine [periplasm]. L-serine transport via diffusion (extracellular to periplasm), no gene assigned.
- Sulfate [extracellular space] <-> Sulfate [periplasm]. Sulfate transport via diffusion (extracellular to periplasm), encoded by WP_018589228.1.
- L-Threonine [extracellular space] <-> L-Threonine [periplasm]. L-threonine transport via diffusion (extracellular to periplasm), no gene assigned.
- L-Valine [extracellular space] <-> L-Valine [periplasm]. L-valine transport via diffusion (extracellular to periplasm), encoded by WP_018589228.1.
- Zinc [extracellular space] <-> Zinc [periplasm]. Zinc (Zn+2) transport via diffusion (extracellular to periplasm), encoded by WP_018589228.1.